SRR9222442.asm1 (Gibbons-Lab/2021_microbiome_course_data): Fructose and mannose metabolism
Organism: an organism or community that the file does not name
6 reactions and 7 genes.
The model file names no subsystems; reactions are grouped by the subsystem or pathway that their identifiers have in BiGG, VMH, KEGG or MetaCyc, so a group may be only a fragment of its pathway.

- CTP + D-Fructose 6-phosphate => CDP + D-Fructose 1,6-bisphosphate + H+ in the cytosol. CD6P, encoded by k141_111_48.
- D-Fructose 1-phosphate <=> Dihydroxyacetone phosphate + D-Glyceraldehyde in the cytosol. D Fructose 1 phosphate D glyceraldehyde 3 phosphate lyase (EC 4.1.2.13), encoded by k141_110_20 or k141_613_15.
- D-Fructose 6-phosphate + ITP => D-Fructose 1,6-bisphosphate + H+ + IDP in the cytosol. ID6P, encoded by k141_111_48.
- H+ [extracellular space] + L-Rhamnose [extracellular space] => H+ [cytosol] + L-Rhamnose [cytosol]. L-rhamnose transport via proton symport, encoded by k141_789_81.
- NAD+ + D-Sorbitol => D-Fructose + H+ + NADH in the cytosol. D sorbitol dehydrogenase  D fructose producing (EC 1.1.1.14, 1.1.1.15), encoded by k141_1016_115 or k141_111_76 or k141_2_166.
- D-Fructose 6-phosphate + UTP => D-Fructose 1,6-bisphosphate + H+ + UDP in the cytosol. UTP:D-fructose-6-phosphate 1-phosphotransferase EC:2.7.1.11, encoded by k141_111_48.